Alanine and Aspartate Metabolism in an organism or community that the file does not name
Subsystem of E. coli iJR904 (bioasp/meneco-pp), a genome-scale metabolic model of an organism or community that the file does not name. It holds 8 reactions.
The model file names no subsystems; reactions are grouped by the subsystem or pathway that their identifiers have in BiGG, VMH, KEGG or MetaCyc, so a group may be only a fragment of its pathway.

1. Alanine racemase (ALAR), EC 5.1.1.1
   ala-L <-> ala-D  (cytosol)

2. D-Amino acid dehydrogenase (DAAD), EC 1.4.99.1
   ala-D + FAD + H2O -> Pyruvate + FADH2 + Ammonium  (cytosol)

3. L-alanine transaminase (ALATA_L), EC 2.6.1.2
   2-Oxoglutarate + ala-L <-> Pyruvate + glu-L  (cytosol)

4. Aspartate transaminase (ASPTA), EC 2.6.1.1
   2-Oxoglutarate + asp-L <-> glu-L + Oxaloacetate  (cytosol)

5. L-asparaginase (ASNNpp), EC 3.5.1.1, 3.5.1.38, 3.5.5.4
   asn-L + H2O -> asp-L + Ammonium  (periplasm)

6. L-asparaginase (ASNN), EC 3.5.1.1, 3.5.1.38, 3.5.5.4
   asn-L + H2O -> asp-L + Ammonium  (cytosol)

7. Asparagine synthase (glutamine-hydrolysing) (ASNS1), EC 6.3.5.4
   asp-L + ATP C10H12N5O13P3 + gln-L + H2O -> H+ + glu-L + Diphosphate + asn-L + AMP C10H12N5O7P  (cytosol)

8. L-aspartase (ASPT), EC 4.3.1.1
   asp-L -> Ammonium + Fumarate  (cytosol)